Tyrosine Tryptophan and Phenylalanine Metabolism in an organism or community that the file does not name
Subsystem of Pan_Lac_Representatives-bigg2-Ila (Chrats-Melkonian/mi_cheese), a genome-scale metabolic model of an organism or community that the file does not name. It holds 3 reactions and 3 genes.

1. 3-dehydroquinate dehydratase, irreversible (DHQTi), EC 4.2.1.10
   3-Dehydroquinate ⇌ H2O + 3-Dehydroshikimate  (cytosol)
   Genes: OG767_CHCC13371_02236

2. Shikimate dehydrogenase (SHK3Dr), EC 1.1.1.25, 1.1.1.282
   NADPH + H+ + 3-Dehydroshikimate ⇌ NADP+ + Shikimate  (cytosol)
   Genes: OG75_CHCC12087_01896

3. 3-deoxy-D-arabino-heptulosonate 7-phosphate synthetase (DDPA), EC 2.5.1.54
   D-Erythrose 4-phosphate + H2O + Phosphoenolpyruvate → 2-Dehydro-3-deoxy-D-arabino-heptonate 7-phosphate + Phosphate  (cytosol)
   Genes: unknown gene or OG73_CHCC4433_00430